Amino Acid Metabolism in an organism or community that the file does not name
Subsystem of YH_bin_32_pep (JianfengLiu1/Biohydrogen_GEMs_iMeta), a genome-scale metabolic model of an organism or community that the file does not name. It holds 32 reactions and 9 genes.
The model file names no subsystems; reactions are grouped by the subsystem or pathway that their identifiers have in BiGG, VMH, KEGG or MetaCyc, so a group may be only a fragment of its pathway.

1. 2-Acetolactate methylmutase
   (S)-2-Acetolactate => 2-Oxo-3-hydroxyisovalerate  (cytosol)
   Genes: YH_bin_32_GM002250

2. (R)-2,3-Dihydroxy-3-methylbutanoate:NADP+ oxidoreductase
   (R)-2,3-Dihydroxy-3-methylbutanoate + NADP+ <=> 2-Oxo-3-hydroxyisovalerate + H+ + NADPH  (cytosol)
   Genes: YH_bin_32_GM002250

3. O3-Acetyl-L-serine acetate-lyase (adding hydrogen sulfide)
   O-Acetyl-L-serine + Reduced thioredoxin + Thiosulfate => Acetate + L-Cysteine + Sulfite + Oxidized thioredoxin + H+  (cytosol)
   Genes: YH_bin_32_GM001817

4. Gly-Cys aminopeptidase
   Gly-Cys + H2O <=> L-Cysteine + Glycine + H+  (cytosol)
   Genes: YH_bin_32_GM001672

5. Aminopeptidase
   Gly asn L + H2O <=> L-Asparagine + Glycine  (cytosol)
   Genes: YH_bin_32_GM001672

6. Aminopeptidase
   Gly asp L + H2O <=> L-Aspartate + Glycine  (cytosol)
   Genes: YH_bin_32_GM001672

7. Aminopeptidase
   Ala L asp L + H2O <=> L-Alanine + L-Aspartate  (cytosol)
   Genes: YH_bin_32_GM001672

8. Aminopeptidase
   Ala-Gln + H2O <=> L-Alanine + L-Glutamine  (cytosol)
   Genes: YH_bin_32_GM001672

9. Aminopeptidase
   H2O + H+ + Met L ala L C8H16N2O3S <=> L-Alanine + L-Methionine  (cytosol)
   Genes: YH_bin_32_GM001672

10. Aminopeptidase
   Ala-L-Thr-L + H2O <=> L-Alanine + L-Threonine  (cytosol)
   Genes: YH_bin_32_GM001672

11. Aminopeptidase
   L-alanylglycine + H2O <=> L-Alanine + Glycine  (cytosol)
   Genes: YH_bin_32_GM001672

12. Aminopeptidase
   Ala L glu L + H2O <=> L-Alanine + L-Glutamate  (cytosol)
   Genes: YH_bin_32_GM001672

13. Aminopeptidase
   Ala-Leu + H2O <=> L-Alanine + L-Leucine  (cytosol)
   Genes: YH_bin_32_GM001672

14. Aminopeptidase
   Ala-His + H2O <=> L-Alanine + L-Histidine  (cytosol)
   Genes: YH_bin_32_GM001672

15. Gly-Leu aminopeptidase
   Gly-Leu + H2O <=> Glycine + L-Leucine + H+  (cytosol)
   Genes: YH_bin_32_GM001672

16. Aminopeptidase
   Gly-Gln + H2O <=> L-Glutamine + Glycine  (cytosol)
   Genes: YH_bin_32_GM001672

17. Pyridoxal-5-phosphate synthase
   Glyceraldehyde 3-phosphate + L-Glutamine + Alpha-D-Ribose 5-phosphate => L-Glutamate + 3 H2O + H+ + Phosphate + Pyridoxal 5'-phosphate  (cytosol)
   Genes: YH_bin_32_GM001106 or (YH_bin_32_GM001105 and YH_bin_32_GM001106)

18. Aminopeptidase
   Gly glu L + H2O <=> L-Glutamate + Glycine  (cytosol)
   Genes: YH_bin_32_GM001672

19. Ornithine transacetylase, EC 2.3.1.35
   N2-Acetyl-L-ornithine + L-Glutamate <=> N-Acetyl-L-glutamate + Ornithine  (cytosol)
   Genes: YH_bin_32_GM002302

20. Aminopeptidase
   Gly-Met + H2O <=> Glycine + L-Methionine  (cytosol)
   Genes: YH_bin_32_GM001672

21. Gly-Phe aminopeptidase
   Gly-Phe + H2O <=> Glycine + L-Phenylalanine + H+  (cytosol)
   Genes: YH_bin_32_GM001672

22. Gly-Try aminopeptidase
   Gly-Tyr + H2O <=> Glycine + L-Tyrosine + H+  (cytosol)
   Genes: YH_bin_32_GM001672

23. Pyridoxal-5-phosphate synthase
   Glyceraldehyde 3-phosphate + L-Glutamine + D-Ribulose 5-phosphate => L-Glutamate + 3 H2O + H+ + Phosphate + Pyridoxal 5'-phosphate  (cytosol)
   Genes: YH_bin_32_GM001106

24. Phospho-threonine phosphatase
   H2O + L-Threonine O-3-phosphate <=> Phosphate + L-Threonine  (cytosol)
   Genes: YH_bin_32_GM001725

25. Aminopeptidase
   Gly pro L C7H12N2O3 + H2O => Glycine + H+ + L-Proline  (cytosol)
   Genes: YH_bin_32_GM001672

26. Aminopeptidase
   H2O + Proline-histidine-glutamine tripeptide => L-Glutamate + L-Histidine + L-Proline  (cytosol)
   Genes: YH_bin_32_GM001672

27. Aminopeptidase
   H2O + Lysine-glutamine-glycine tripeptide => L-Glutamate + Glycine + L-Lysine  (cytosol)
   Genes: YH_bin_32_GM001672

28. Aminopeptidase
   Glycine-glycine-glutamine tripeptide + H2O => L-Glutamine + 2 Glycine  (cytosol)
   Genes: YH_bin_32_GM001672

29. Aminopeptidase
   H2O + Serine-glutamine-glycine tripeptide => L-Glutamate + Glycine + L-Serine  (cytosol)
   Genes: YH_bin_32_GM001672

30. Cystathionine gamma-lyase
   O-Acetyl-L-serine + L-Homocysteine => Acetate + L-Cystathionine + H+  (cytosol)
   Genes: YH_bin_32_GM002201

31. Histidinol-phosphatase
   H2O + L-Histidinol phosphate => L-Histidinol + Phosphate  (cytosol)
   Genes: YH_bin_32_GM001075

32. Homoserine kinase
   ATP + L-Homoserine => ADP + O-Phospho-L-homoserine + H+  (cytosol)